Cardiolipin Biosynthesis CL(16:0/18:2(9Z,12Z)/20:1(11Z)/20:1(11Z)) (SMP0098580, PW099603)

Organism: Drosophila melanogaster
Category: Metabolic

Description
Cardiolipin (CL) is an important component of the inner mitochondrial membrane where it constitutes about 20% of the total lipid composition. It is essential for the optimal function of numerous enzymes that are involved in mitochondrial energy metabolism (Wikipedia). Cardiolipin biosynthesis occurs mainly in the mitochondria, but there also exists an alternative synthesis route for CDP-diacylglycerol that takes place in the endoplasmic reticulum. This second route may supplement this pathway. All membrane-localized enzymes are coloured dark green in the image. First, dihydroxyacetone phosphate (or glycerone phosphate) from glycolysis is used by the cytosolic enzyme glycerol-3-phosphate dehydrogenase [NAD(+)] to synthesize sn-glycerol 3-phosphate. Second, the mitochondrial outer membrane enzyme glycerol-3-phosphate acyltransferase esterifies an acyl-group to the sn-1 position of sn-glycerol 3-phosphate to form 1-acyl-sn-glycerol 3-phosphate (lysophosphatidic acid or LPA). Third, the enzyme 1-acyl-sn-glycerol-3-phosphate acyltransferase converts LPA into phosphatidic acid (PA or 1,2-diacyl-sn-glycerol 3-phosphate) by esterifying an acyl-group to the sn-2 position of the glycerol backbone. PA is then transferred to the inner mitochondrial membrane to continue cardiolipin synthesis. Fourth, magnesium-dependent phosphatidate cytidylyltransferase catalyzes the conversion of PA into CDP-diacylglycerol. Fifth, CDP-diacylglycerol--glycerol-3-phosphate 3-phosphatidyltransferase synthesizes phosphatidylglycerophosphate (PGP). Sixth, phosphatidylglycerophosphatase and protein-tyrosine phosphatase dephosphorylates PGP to form phosphatidylglycerol (PG). Last, cardiolipin synthase catalyzes the synthesis of cardiolipin by transferring a phosphatidyl group from a second CDP-diacylglycerol to PG. It requires a divalent metal cation cofactor.

Steps
1. NADH + Dihydroxyacetone phosphate + Hydrogen Ion => NAD + Glycerol 3-phosphate; catalysed by Glycerol-3-phosphate dehydrogenase [NAD(+)], cytoplasmic (Gpdh)
2. Palmityl-CoA + Glycerol 3-phosphate => Coenzyme A + LPA(16:0/0:0); catalysed by BcDNA.GH07066 (mino)
3. Linoleoyl-CoA + LPA(16:0/0:0) => Coenzyme A + PA(16:0/18:2(9Z,12Z)); catalysed by 1-acyl-sn-glycerol-3-phosphate acyltransferase (Agpat1)
4. Transport: PA(16:0/18:2(9Z,12Z)) [Mitochondrial Outer Membrane] => PA(16:0/18:2(9Z,12Z)) [Mitochondrial Inner Membrane]
5. Cytidine triphosphate + PA(16:0/18:2(9Z,12Z)) => CDP-DG(16:0/18:2(9Z,12Z)) + Pyrophosphate; catalysed by Phosphatidate cytidylyltransferase (CdsA-RA); EC 2.7.7.41
6. CDP-DG(16:0/18:2(9Z,12Z)) + Glycerol 3-phosphate => Cytidine monophosphate + PGP(16:0/18:2(9Z,12Z)); catalysed by CDP-diacylglycerol--glycerol-3-phosphate 3-phosphatidyltransferase (PL D); EC 2.7.8.5
7. Water + PGP(16:0/18:2(9Z,12Z)) => PG(16:0/18:2(9Z,12Z)) + Phosphate; catalysed by Phosphatidylglycerophosphatase and protein-tyrosine phosphatase 1 (PTPMT1)
8. PG(16:0/18:2(9Z,12Z)) + CDP-DG(20:1(11Z)/20:1(11Z)) => Cytidine monophosphate + CL(16:0/18:2(9Z,12Z)/20:1(11Z)/20:1(11Z)); catalysed by Probable cardiolipin synthase (CMP-forming) (CLS)

Linked pathways
Glycolysis via Dihydroxyacetone phosphate

Proteins
Phosphatidate cytidylyltransferase (CdsA-RA, B6IDT4); BcDNA.GH07066 (mino, Q9Y137); 1-acyl-sn-glycerol-3-phosphate acyltransferase (Agpat1, Q9VYJ4); Glycerol-3-phosphate dehydrogenase [NAD(+)], cytoplasmic (Gpdh, Q9VML0); CDP-diacylglycerol--glycerol-3-phosphate 3-phosphatidyltransferase (PL D, Q9VE36); Phosphatidylglycerophosphatase and protein-tyrosine phosphatase 1 (PTPMT1, Q9VCI6); Probable cardiolipin synthase (CMP-forming) (CLS, Q9VBN4)

Metabolites
CDP-DG(16:0/18:2(9Z,12Z)); CDP-DG(20:1(11Z)/20:1(11Z)); CL(16:0/18:2(9Z,12Z)/20:1(11Z)/20:1(11Z)); Coenzyme A; Cytidine monophosphate; Cytidine triphosphate; Dihydroxyacetone phosphate; Glycerol 3-phosphate; Hydrogen Ion; LPA(16:0/0:0); Linoleoyl-CoA; NAD; NADH; PA(16:0/18:2(9Z,12Z)); PG(16:0/18:2(9Z,12Z)); PGP(16:0/18:2(9Z,12Z)); Palmityl-CoA; Phosphate; Pyrophosphate; Water